A KEGG organism pathway
Organism: Nitrosomonas sp. Is79A3 (Prokaryotes > Bacteria > Betaproteobacteria > Nitrosomonas)
Genes are placed on KEGG's reference pathway by orthology. The organism may not use every step.
Only part of this genome's gene assignments is listed here.

## Reaction sequence 1
Step 1: L-Glutamate => L-Glutamyl 5-phosphate. ATP + L-Glutamate <=> ADP + L-Glutamyl 5-phosphate (R00239, EC 2.7.2.11). Catalysed by glutamate 5-kinase: Nit79A3_2382.
Step 2: L-Glutamyl 5-phosphate => L-Glutamate 5-semialdehyde. L-Glutamate 5-semialdehyde + Orthophosphate + NADP+ <=> L-Glutamyl 5-phosphate + NADPH + H+ (R03313, EC 1.2.1.41). Catalysed by glutamate-5-semialdehyde dehydrogenase: Nit79A3_3070.
Step 3: L-Glutamate 5-semialdehyde <=> (S)-1-Pyrroline-5-carboxylate. L-Glutamate 5-semialdehyde <=> (S)-1-Pyrroline-5-carboxylate + H2O (R03314). Non-enzymatic.
Step 4: (S)-1-Pyrroline-5-carboxylate <=> L-Proline. L-Proline + NADP+ <=> (S)-1-Pyrroline-5-carboxylate + NADPH + H+ (R01251, EC 1.5.1.2). Catalysed by pyrroline-5-carboxylate reductase: Nit79A3_2623.

## Reaction sequence 2 (genes listed for only part of it)
Step 1: L-Arginine => Agmatine. L-Arginine <=> Agmatine + CO2 (R00566, EC 4.1.1.19). Catalysed by arginine decarboxylase: Nit79A3_0075.
Step 2: Agmatine => Putrescine. Agmatine + H2O <=> Putrescine + Urea (R01157, EC 3.5.3.11). Catalysed by agmatinase: Nit79A3_0076.
Step 3: New starting compound: S-Adenosyl-L-methionine => S-Adenosylmethioninamine. Reaction R00178.
Step 4: S-Adenosylmethioninamine + Putrescine => Spermidine. S-Adenosylmethioninamine + Putrescine <=> 5'-Methylthioadenosine + Spermidine (R01920, EC 2.5.1.16). Catalysed by spermidine synthase: Nit79A3_1349.

## Reaction sequence 3 (genes listed for only part of it)
Step 1: L-Ornithine <=> L-Glutamate 5-semialdehyde. L-Ornithine + 2-Oxoglutarate <=> L-Glutamate 5-semialdehyde + L-Glutamate (R00667, EC 2.6.1.13). Catalysed by ornithine--oxo-acid transaminase: Nit79A3_0526.
Step 2: L-Glutamate 5-semialdehyde <=> (S)-1-Pyrroline-5-carboxylate. L-Glutamate 5-semialdehyde <=> (S)-1-Pyrroline-5-carboxylate + H2O (R03314). Non-enzymatic.
Step 3: (S)-1-Pyrroline-5-carboxylate <=> L-Proline. L-Proline + NAD+ <=> (S)-1-Pyrroline-5-carboxylate + NADH + H+ (R01248, EC 1.5.1.2). Catalysed by pyrroline-5-carboxylate reductase: Nit79A3_2623. Alternatively: Reaction R01251 (Nit79A3_2623), as in step 4 of reaction sequence 1.
Step 4: L-Proline => (S)-1-Pyrroline-5-carboxylate. Reaction R01253.

## Further reactions
- L-Ornithine => Putrescine. L-Ornithine <=> Putrescine + CO2 (R00670, EC 4.1.1.17). Catalysed by ornithine decarboxylase: Nit79A3_1789, Nit79A3_2124.
- L-1-Pyrroline-3-hydroxy-5-carboxylate => Hydroxyproline. Hydroxyproline + NAD+ <=> L-1-Pyrroline-3-hydroxy-5-carboxylate + NADH + H+ (R03291, EC 1.5.1.2). Catalysed by pyrroline-5-carboxylate reductase: Nit79A3_2623.
- L-1-Pyrroline-3-hydroxy-5-carboxylate => Hydroxyproline. Hydroxyproline + NADP+ <=> L-1-Pyrroline-3-hydroxy-5-carboxylate + NADPH + H+ (R03293, EC 1.5.1.2). Catalysed by pyrroline-5-carboxylate reductase: Nit79A3_2623.
- L-erythro-4-Hydroxyglutamate => (4R)-4-Hydroxy-2-oxoglutarate. L-erythro-4-Hydroxyglutamate + 2-Oxoglutarate <=> (4R)-4-Hydroxy-2-oxoglutarate + L-Glutamate (R05052, EC 2.6.1.1). Catalysed by aspartate aminotransferase: Nit79A3_1994.
- L-erythro-4-Hydroxyglutamate => (4R)-4-Hydroxy-2-oxoglutarate. D-Aspartate + (4R)-4-Hydroxy-2-oxoglutarate <=> Oxaloacetate + L-erythro-4-Hydroxyglutamate (R05053, EC 2.6.1.21). Catalysed by D-alanine transaminase: Nit79A3_2238.
- Peptide => L-Proline. Peptide + H2O <=> L-Proline + Peptide (R00135, EC 3.4.11.5). Catalysed by proline iminopeptidase: Nit79A3_0774.

Name of this pathway: Arginine and proline metabolism - Nitrosomonas sp. Is79A3
KEGG pathway nii00330
Class: Metabolism > Amino acid metabolism

## Modules complete in this genome
- Proline biosynthesis, glutamate => proline (M00015)
